# Carbon fixation pathways in prokaryotes - Burkholderia mallei FMH 23344
KEGG pathway bmaf00720
Organism: Burkholderia mallei FMH 23344 (Prokaryotes > Bacteria > Betaproteobacteria > Burkholderia)
The steps and any description are KEGG's general ones. This genome's genes are matched to them by orthology.
Class: Metabolism > Energy metabolism

[Phosphate acetyltransferase-acetate kinase pathway, acetyl-CoA => acetate (module M00579, complete in this genome)]
Step 1: Acetyl-CoA <=> Acetyl phosphate. Acetyl-CoA + Orthophosphate <=> CoA + Acetyl phosphate (R00230, EC 2.3.1.8). Catalysed by phosphate acetyltransferase: DM51_3882.
Step 2: Acetyl phosphate <=> Acetate. ATP + Acetate <=> ADP + Acetyl phosphate (R00315, EC 2.7.2.1). Catalysed by acetate kinase: ackA (DM51_3881).

[Reductive citrate cycle (Arnon-Buchanan cycle) (module M00173, partly present)]
Step 1: Acetyl-CoA => Pyruvate. Reaction R01196 or R10866. No gene is listed for this step.
Step 2: Pyruvate => Phosphoenolpyruvate. ATP + Pyruvate + H2O <=> AMP + Phosphoenolpyruvate + Orthophosphate (R00199, EC 2.7.9.2). Catalysed by pyruvate, water dikinase: ppsA (DM51_1236).
Step 3: Phosphoenolpyruvate => Oxaloacetate. Orthophosphate + Oxaloacetate <=> H2O + Phosphoenolpyruvate + CO2 (R00345, EC 4.1.1.31). Catalysed by phosphoenolpyruvate carboxylase: DM51_499.
Step 4: Oxaloacetate => (S)-Malate. (S)-Malate + NAD+ <=> Oxaloacetate + NADH + H+ (R00342, EC 1.1.1.37). Catalysed by malate dehydrogenase: mdh (DM51_3445).
Step 5: (S)-Malate <=> Fumarate. (S)-Malate <=> Fumarate + H2O (R01082, EC 4.2.1.2). Catalysed by fumarate hydratase, class I: DM51_3490; fumarate hydratase, class II: fumC (DM51_284).
Step 6: Fumarate <=> Succinate. Quinone + Succinate <=> Hydroquinone + Fumarate (R02164, EC 1.3.5.1). Catalysed by succinate dehydrogenase flavoprotein subunit: sdhA (DM51_3441); succinate dehydrogenase iron-sulfur subunit: DM51_3440, DM51_3676; succinate dehydrogenase cytochrome b subunit: sdhC (DM51_3443); succinate dehydrogenase membrane anchor subunit: sdhD (DM51_3442).
Step 7: Succinate => Succinyl-CoA. ATP + Succinate + CoA <=> ADP + Orthophosphate + Succinyl-CoA (R00405, EC 6.2.1.5). Catalysed by succinyl-CoA synthetase alpha subunit: sucD (DM51_73); succinyl-CoA synthetase beta subunit: sucC (DM51_72).
Step 8: Succinyl-CoA => 2-Oxoglutarate. Reaction R01197. No gene is listed for this step.
Step 9: 2-Oxoglutarate => Isocitrate. Isocitrate + NADP+ <=> 2-Oxoglutarate + CO2 + NADPH + H+ (R00267, EC 1.1.1.42). Catalysed by isocitrate dehydrogenase: icd (DM51_276).
Step 10: Isocitrate => cis-Aconitate. Isocitrate <=> cis-Aconitate + H2O (R01900, EC 4.2.1.3). Catalysed by aconitate hydratase: acnA (DM51_3449).
Step 11: cis-Aconitate => Citrate. Citrate <=> cis-Aconitate + H2O (R01325, EC 4.2.1.3). Catalysed by aconitate hydratase: acnA.
Step 12: Citrate => (3S)-Citryl-CoA. Reaction R01322. No gene is listed for this step.
Step 13: (3S)-Citryl-CoA => Oxaloacetate + Acetyl-CoA. Reaction R00354. No gene is listed for this step.

[Further reactions]
* Acetyl-CoA => Malonyl-CoA. ATP + Acetyl-CoA + HCO3- <=> ADP + Orthophosphate + Malonyl-CoA (R00742, EC 6.4.1.2). Catalysed by acetyl-CoA carboxylase, biotin carboxylase subunit: accC (DM51_3573), accC (DM51_2136); acetyl-CoA carboxylase carboxyl transferase subunit alpha: accA (DM51_1346); acetyl-CoA carboxylase carboxyl transferase subunit beta: accD (DM51_3413); acetyl-CoA carboxylase biotin carboxyl carrier protein: accB (DM51_2135), DM51_3572.
* Acetoacetyl-CoA => Acetyl-CoA. 2 Acetyl-CoA <=> CoA + Acetoacetyl-CoA (R00238, EC 2.3.1.9). Catalysed by acetyl-CoA C-acetyltransferase: DM51_1036, DM51_3077, DM51_1041, DM51_1147.
* 10-Formyltetrahydrofolate => 5,10-Methenyltetrahydrofolate. 5,10-Methenyltetrahydrofolate + H2O <=> 10-Formyltetrahydrofolate + H+ (R01655, EC 3.5.4.9). Catalysed by methylenetetrahydrofolate dehydrogenase (NADP+) / methenyltetrahydrofolate cyclohydrolase: DM51_1413.
* 5,10-Methenyltetrahydrofolate => 5,10-Methylenetetrahydrofolate. 5,10-Methylenetetrahydrofolate + NADP+ <=> 5,10-Methenyltetrahydrofolate + NADPH (R01220, EC 1.5.1.5). Catalysed by methylenetetrahydrofolate dehydrogenase (NADP+) / methenyltetrahydrofolate cyclohydrolase: DM51_1413.
* 5,10-Methylenetetrahydrofolate => 5-Methyltetrahydrofolate. 5-Methyltetrahydrofolate + NAD+ <=> 5,10-Methylenetetrahydrofolate + NADH + H+ (R07168, EC 1.5.1.54). Catalysed by methylenetetrahydrofolate reductase (NADH): metF (DM51_2457).
* Acetate => Acetyl-CoA. ATP + Acetate + CoA <=> AMP + Diphosphate + Acetyl-CoA (R00235, EC 6.2.1.1). Catalysed by acetyl-CoA synthetase: DM51_571, acs (DM51_3486).

[Modules complete in this genome]
* Phosphate acetyltransferase-acetate kinase pathway, acetyl-CoA => acetate (M00579)
